Aflatoxin biosynthesis in Microbacterium testaceum (strain StLB037)
Subsystem of Path2Models BMID000000141748, a genome-scale metabolic model of Microbacterium testaceum (strain StLB037). It holds 1 reaction and 2 genes.
The model assigns no subsystems; reactions are grouped by the KEGG pathway of their KEGG reaction, so a group may be only a fragment of its pathway. Arrows are two-way because the pipeline did not curate directions.

1. Acetyl-CoA:carbon-dioxide ligase (ADP-forming), EC 6.4.1.2
   H(+) + malonyl-CoA(5-) + ADP + phosphate <=> acetyl-CoA(4-) + ATP + bicarbonate  (intracellular)
   Genes: MTES_0597 or MTES_1634
   KEGG R00742

Genes: MTES_0597, MTES_1634